203.100 (emmamglass/PATHGENN): beta-Alanine metabolism
Organism: Campylobacter rectus
5 reactions and 6 genes.
The model file names no subsystems; reactions are grouped by the subsystem or pathway that their identifiers have in BiGG, VMH, KEGG or MetaCyc, so a group may be only a fragment of its pathway.
The model names genes by KEGG entries, such as crx:CRECT_2215. These are probably homologs, not this organism's own genes.

1. 3-aminopropanal:NAD+ oxidoreductase (rxn31895_c), EC 1.2.1.-, 1.2.1.19, 1.2.1.3
   3-Aminopropanal + H2O + NAD ⇌ beta-Alanine + NADH + 2 H+  (cytosol)
   Genes: crx:CRECT_2215

2. Pantoate:Beta-Alanine Ligase (Amp-Forming) (rxn35352_c), EC 6.3.2.1
   ATP + beta-Alanine + Pantoate → PPi + AMP + 2 H+ + PAN  (cytosol)
   Genes: crx:CRECT_1743

3. 3-Hydroxypropionyl-CoA hydro-lyase (rxn32064_c), EC 4.2.1.116, 4.2.1.17
   3-Hydroxypropanoyl-CoA ⇌ Acrylyl-CoA + H2O  (cytosol)
   Genes: cij:WG74_03375

4. Malonyl-CoA Decarboxylase (rxn32740_c), EC 4.1.1.9
   H+ + Malonyl-CoA → CO2 + Acetyl-CoA  (cytosol)
   Genes: sme:SMa0151

5. L-Aspartate 1-Carboxy-Lyase (Beta-Alanine-Forming) (rxn00346_c), EC 4.1.1.11, 4.1.1.15
   L-Aspartate + H+ → beta-Alanine + CO2  (cytosol)
   Genes: crx:CRECT_0108 or hey:MWE_1561

Genes: crx:CRECT_2215, cij:WG74_03375, sme:SMa0151, crx:CRECT_0108, hey:MWE_1561, crx:CRECT_1743